NAD metabolism in Bifidobacterium catenulatum DSM 16992
Subsystem of AGORA2 Bifidobacterium catenulatum DSM 16992, a genome-scale metabolic model of Bifidobacterium catenulatum DSM 16992, version 2.01. It holds 14 reactions and 13 genes.

- L-aspartate + H2O + O2 => Hydrogen peroxide + Ammonium + Oxaloacetate in the cytosol. L-aspartate oxidase (EC 1.4.3.16), encoded by 566552.4.peg.411. MetaNetX MNXR81763.
- L-aspartate + O2 => Hydrogen peroxide + H+ + Iminoaspartate in the cytosol. L-aspartate oxidase (EC 1.4.3.16), encoded by 566552.6.416.peg. MetaNetX MNXR81767.
- Dihydroxyacetone phosphate + Iminoaspartate => 2 H2O + phosphate + quinolinate(2-) in the cytosol. quinolinate synthase (EC 4.1.99.-), encoded by 566552.6.415.peg. MetaNetX MNXR84092.
- 2 H+ + 5-Phospho-alpha-D-ribose 1-diphosphate + quinolinate(2-) => CO2 + Nicotinate D-ribonucleotide + Diphosphate in the cytosol. Nicotinate-Nucleotide Diphosphorylase (Carboxylating) (EC 2.4.2.19), encoded by 566552.6.417.peg. Rhea 12736; KEGG R03348; MetaNetX MNXR101980.
- ATP + H+ + Nicotinate D-ribonucleotide => Deamino-NAD+ + Diphosphate in the cytosol. Nicotinate-Nucleotide Adenylyltransferase (EC 2.7.7.1, 2.7.7.18), encoded by 566552.6.603_4.peg. Rhea 22863; KEGG R03005; MetaNetX MNXR101978.
- ATP + Deamino-NAD+ + Ammonium => AMP + H+ + NAD+ + Diphosphate in the cytosol. NAD synthase (nh3) (EC 6.3.1.5, 6.3.5.1), encoded by 566552.6.496.peg. Rhea 21191; KEGG R00189; MetaNetX MNXR101897.
- ATP + Deamino-NAD+ + L-glutamine + H2O => AMP + L-glutamate + H+ + NAD+ + Diphosphate in the cytosol. NAD Synthase (Glutamine-Hydrolysing) (EC 6.3.5.1), encoded by 566552.4.peg.487. Rhea 24387; KEGG R00257; MetaNetX MNXR97678.
- L-aspartate + FMN => Reduced FMN + H+ + Iminoaspartate in the cytosol. L-aspartate oxidase (EC 1.4.3.16), encoded by 566552.4.peg.411.
- ATP + NAD+ => ADP + H+ + NADP+ in the cytosol. NAD Kinase (EC 2.7.1.23), encoded by 566552.4.peg.568. Rhea 18632; KEGG R00104; MetaNetX MNXR101882.
- dTTP + NAD+ => dTDP + H+ + NADP+ in the cytosol. NAD kinase (dTTP) (EC 2.7.1.23), encoded by 566552.4.peg.568. MetaNetX MNXR94325.
- H2O + Nicotinamide => Nicotinate + Ammonium in the cytosol. nicotinamidase (EC 3.5.1.19), encoded by 566552.4.peg.671. MetaNetX MNXR83458.
- H+ + Nicotinate + 5-Phospho-alpha-D-ribose 1-diphosphate => Nicotinate D-ribonucleotide + Diphosphate in the cytosol. NAPRTase (EC 2.4.2.11), encoded by 566552.4.peg.1440. MetaNetX MNXR101910.
- NAD+ + NADPH <=> NADH + NADP+ in the cytosol. NAD(P) transhydrogenase (B-specific) (EC 1.6.1.1), encoded by 566552.4.peg.818 and 566552.4.peg.819 and 566552.4.peg.820. MetaNetX MNXR3771.
- 2 H+ [extracellular space] + NADH [cytosol] + NADP+ [cytosol] => 2 H+ [cytosol] + NAD+ [cytosol] + NADPH [cytosol]. NAD(P) transhydrogenase (EC 1.6.1.1), encoded by 566552.4.peg.818 and 566552.4.peg.819 and 566552.4.peg.820. MetaNetX MNXR5035.

Genes: 566552.4.peg.411, 566552.6.416.peg, 566552.4.peg.568, 566552.6.496.peg, 566552.4.peg.487, 566552.4.peg.1440, 566552.4.peg.671, 566552.6.603_4.peg, 566552.6.417.peg, 566552.6.415.peg, 566552.4.peg.818, 566552.4.peg.819, 566552.4.peg.820